LPL_RA11 (Devlin-Moyer/macaw): Bifidobacterium shunt
Organism: Lactiplantibacillus plantarum WCFS1
13 reactions and 22 genes.

1. phosphoglycerate kinase;3-phosphoglycerate kinase (PHOSGLYPHOS-RXN), EC 2.7.2.3
   ATP + 3-phospho-D-glycerate <-> ADP + 3-phospho-D-glyceroyl-phosphate  (system)
   Genes: lp_0790

2. glyceraldehyde-3-phosphate dehydrogenase;glyceraldehyde 3-phosphate dehydrogenase;NAD+-dependent glyceraldehyde-3-phosphate dehydrogenase;NAD-dependent glyceraldehyde-3-phosphate dehydrogenase (GAPOXNPHOSPHN-RXN), EC 1.2.1.12
   D-glyceraldehyde 3-phosphate + NAD+ + phosphate <-> 3-phospho-D-glyceroyl-phosphate + NADH + H+  (system)
   Genes: lp_0789

3. enolase;phosphoglycerate enolase;phosphopyruvate hydratase (2PGADEHYDRAT-RXN), EC 4.2.1.11
   2-phospho-D-glycerate <-> phosphoenolpyruvate + H2O  (system)
   Genes: lp_0792 or lp_1920

4. pyruvate kinase (PEPDEPHOS-RXN), EC 2.7.1.40
   ADP + phosphoenolpyruvate + H+ -> ATP + pyruvate  (system)
   Genes: lp_1897

5. L-lactate dehydrogenase (L-LACTATE-DEHYDROGENASE-RXN), EC 1.1.1.27
   (S)-lactate + NAD+ <-> NADH + H+ + pyruvate  (system)
   Genes: lp_0350 or lp_0537 or lp_1101 or lp_1245 or lp_2349

6. alpha-D-glucopyranose 6-kinase;ATP:D-glucose 6-phosphotransferase;glucokinase;hexokinase (GLUCOKIN-RXN), EC 2.7.1.1, 2.7.1.2
   ATP + D-Glucose -> ADP + D-glucose-6-phosphate + H+  (system)
   Genes: lp_1573

7. phosphoglucose isomerase;glucose-6-phosphate isomerase;Glucose-6-phosphate isomerase;glucose 6-phosphate isomerase;phosphohexose isomerase (PGLUCISOM-RXN), EC 5.3.1.9
   D-glucose-6-phosphate <-> beta-D-fructofuranose 6-phosphate  (system)
   Genes: lp_2502

8. D-fructose-6-phosphate D-erythrose-4-phosphate-lyase (adding phosphate acetyl-phosphate-forming);fructose-6-phosphate phosphoketolase;D-fructose 6-phosphate phosphoketolase (FRUCTOSE-6-PHOSPHATE-PHOSPHOKETOLASE-RXN), EC 4.1.2.22
   beta-D-fructofuranose 6-phosphate + phosphate -> acetyl phosphate + D-erythrose 4-phosphate + H2O  (system)
   Genes: lp_2659 or lp_3551

9. acetate kinase (ACETATEKIN-RXN), EC 2.7.2.1
   acetate + ATP <-> acetyl phosphate + ADP  (system)
   Genes: lp_0210 or lp_0310 or lp_2242

10. ribulose phosphate 3-epimerase;ribulose-phosphate 3-epimerase;pentose-5-phosphate 3-epimerase (RIBULP3EPIM-RXN), EC 5.1.3.1
   D-ribulose 5-phosphate <-> D-xylulose 5-phosphate  (system)
   Genes: lp_1621

11. sedoheptulose-7-phosphate:D-glyceraldehyde-3-phosphate glycoaldehyde transferase;transketolase (1TRANSKETO-RXN), EC 2.2.1.1
   Sedoheptulose7-phosphate + D-glyceraldehyde 3-phosphate <-> ribose-5-phosphate + D-xylulose 5-phosphate  (system)
   Genes: lp_1083 or lp_3135 or lp_3538

12. ribose-5-phosphate isomerase A;ribose 5-phosphate isomerase (RIB5PISOM-RXN), EC 5.3.1.6
   ribose-5-phosphate <-> D-ribulose 5-phosphate  (system)
   Genes: lp_0602

13. D-xylulose-5-phosphate D-glyceraldehyde-3-phosphate-lyase (adding phosphate acetyl-phosphate-forming);D-xylulose 5-phosphate phosphoketolase;xylulose-5-phosphate phosphoketolase (PHOSPHOKETOLASE-RXN), EC 4.1.2.9
   phosphate + D-xylulose 5-phosphate -> acetyl phosphate + D-glyceraldehyde 3-phosphate + H2O  (system)
   Genes: lp_2659 or lp_3551